A KEGG organism pathway
Organism: Pseudarthrobacter sp. L1SW (Prokaryotes > Bacteria > Actinomycetota > Pseudarthrobacter)
Derived from the reference map by orthology, which does not show that the pathway is active here.
Only part of this genome's gene assignments is listed here.

[Interactions and regulation (reference wiring, genes placed by orthology)]
- beta-Lactam antibiotics inhibits KTR40_07505 [ftsI].
- beta-Lactam antibiotics indirectly activates KTR40_12700 [oppA] group (KTR40_12700 [oppA], KTR40_12695 [oppB], KTR40_12690 [oppC], KTR40_12685 [oppF]).
- KTR40_12700 [oppA] group indirectly activates KTR40_03260 [nagZ]/KTR40_12975 [nagZ].

[Genes]
- KTR40_03260: glycosyl hydrolase [K01207; EC 3.2.1.52]
- KTR40_12975: beta-N-acetylhexosaminidase [K01207; EC 3.2.1.52]
- KTR40_07505: penicillin-binding protein 2 [K03587; EC 3.4.16.4]
- KTR40_12685: ABC transporter ATP-binding protein [K10823]
- KTR40_12700: ABC transporter substrate-binding protein [K15580]
- KTR40_12695: ABC transporter permease [K15581]
- KTR40_12690: ABC transporter permease [K15582]

The pathway described above: beta-Lactam resistance - Pseudarthrobacter sp. L1SW
KEGG pathway psls01501
Class: Human Diseases > Drug resistance: antimicrobial
